Cardiolipin Biosynthesis CL(10:0/16:0/18:0/18:1(9Z)) (SMP0004425, PW005223)

Organism: Saccharomyces cerevisiae
Category: Metabolite Pathway / Metabolic

Summary:
The biosynthesis of cardiolipin (CL) begins in the endoplasmic reticulum. Glycerone phosphate interacts with an NADPH resulting in the release of NADP and glycerol 3-phosphate. Glycerol 3-phosphate reacts with glycerol-3-phosphate O-acyltransferase resulting in the release of 1-acyl-sn-glycerol 3-phosphate (lysophosphatidic acid or LysoPA). The resulting compound reacts with an acyl-CoA via lysophosphatidate acyltransferase, resulting in the release of a phosphatidic acid (PA or 1,2-diacyl-sn-glycerol 3-phosphate). Phosphatidic acid is transported to the mitochondrial outer membrane. Once in, it gets transported into the mitochondrial inner membrane. The phosphatidic acid reacts with cytidine triphosphate through a phosphatidate cytidyltransferase resulting in the release of a CDP-diacylglycerol (CDP-DG). The resulting compound reacts with a glycerol 3-phosphate through a CDP-diacylglycerol-glycerol-3-phosphate 3-phosphatidyltransferase resulting in the release of cytidine monophosphate and phosphatidylglycerophosphate (PGP). PGP reacts with phosphatidylglycerophosphatase GEP4 resulting in the release of phosphatidylglycerol (PG). PG reacts with a CDP-DG through a cardiolipin synthase resulting in the release of CL and cytidine monophosphate. Cardiolipin remodelling begins with the removal of an acyl chain to form 1-monolysocardiolipin (1-MLCL) via the lipase Cld1p. This is followed by the enzyme Taz1p transferring an acyl chain from a phospholipid (e.g. phosphatidylcholine) to reform cardiolipin.

Reactions and transport:
1. Hydrogen Ion + Glycerone phosphate + NADPH => NADP + Glycerol 3-phosphate
2. (2E)-Hexadecenoyl-CoA + Glycerol 3-phosphate => Coenzyme A + 1-palmitoylglycerol 3-phosphate; catalyst: Glycerol-3-phosphate O-acyltransferase (GPT2, SCT1)
3. Palmityl-CoA + 1-palmitoylglycerol 3-phosphate => Coenzyme A + PA(10:0/16:0); catalyst: oleoyl-CoA: lysophosphatidate acyltransferase (LOA1, ALE1, TGL4, SLC1, TGL5)
4. Transport: PA(10:0/16:0) [Mitochondrial Outer Membrane] => PA(10:0/16:0) [Inner Membrane]; transporter: Ups1/Mdm35p heterodimer (UPS1, MDM35)
5. Transport: PA(10:0/16:0) [Endoplasmic Reticulum] => PA(10:0/16:0) [Mitochondrial Outer Membrane]; transporter: ERMES COMPLEX (MMM1, MDM12, MDM10, MDM34)
6. PA(10:0/16:0) + Cytidine triphosphate + Hydrogen Ion => CDP-DG(10:0/16:0) + Pyrophosphate; catalyst: Phosphatidate cytidylyltransferase (CDS1, TAM41); EC 2.7.7.41
7. CDP-DG(10:0/16:0) + Glycerol 3-phosphate => Cytidine monophosphate + PGP(16:0/16:0) + Hydrogen Ion; catalyst: CDP-diacylglycerol--glycerol-3-phosphate 3-phosphatidyltransferase (PGS1); EC 2.7.8.5
8. Water + PGP(16:0/16:0) => PG(16:0/16:0) + Phosphate; catalyst: Phosphatidylglycerophosphatase GEP4, mitochondrial (GEP4); EC 3.1.3.27
9. PG(16:0/16:0) + CDP-DG(18:0/18:1(9Z)) => Cytidine monophosphate + Hydrogen Ion + CL(10:0/16:0/18:0/18:1(9Z)); catalyst: Cardiolipin synthase (CMP-forming) (CRD1); EC 2.7.8.41
10. CL(10:0/16:0/18:0/18:1(9Z)) => CL(10:0/16:0/18:0/18:1(9Z)) (the change is not specified)
11. CL(10:0/16:0/18:0/18:1(9Z)) => 1-MLCL(0:0/10:0/16:0/18:0); catalyst: lipase Cldp1 (CENPK1137D_3078)
12. 1-MLCL(0:0/10:0/16:0/18:0) => 2-MLCL(10:0/16:0/18:0/0:0)
13. 2-MLCL(10:0/16:0/18:0/0:0) => 2-MLCL(10:0/16:0/18:0/0:0) (the change is not specified)
14. 2-MLCL(10:0/16:0/18:0/0:0) => CL(10:0/16:0/18:0/18:1(9Z)); catalyst: transacylase Taz1p (CENPK1137D_1833)

Proteins:
Glycerol-3-phosphate O-acyltransferase 2 (GPT2, P36148); Glycerol-3-phosphate O-acyltransferase 1 (SCT1, P32784); acyl-CoA:lyso-phospholipid acyltransferase (ALE1, Q08548); Probable 1-acyl-sn-glycerol-3-phosphate acyltransferase (SLC1, P33333); Lipase 4 (TGL4, P36165); Lysophosphatidic acid:oleoyl-CoA acyltransferase 1 (LOA1, Q06508); Lipase 5 (TGL5, Q12043); CDP-diacylglycerol--glycerol-3-phosphate 3-phosphatidyltransferase (PGS1, P25578); Phosphatidate cytidylyltransferase, mitochondrial (TAM41, P53230); Phosphatidylglycerophosphatase GEP4, mitochondrial (GEP4, P38812); Protein UPS1, mitochondrial (UPS1, Q05776); Mitochondrial distribution and morphology protein 34 (MDM34, P53083); Phosphatidate cytidylyltransferase (CDS1, P38221); Mitochondrial distribution and morphology protein 35 (MDM35, O60200); Maintenance of mitochondrial morphology protein 1 (MMM1, P41800); Mitochondrial distribution and morphology protein 10 (MDM10, P18409); Mitochondrial distribution and morphology protein 12 (MDM12, Q92328); Cardiolipin synthase (CMP-forming) (CRD1, Q07560); lipase Cldp1 (CENPK1137D_3078, N1P9W4); transacylase Taz1p (CENPK1137D_1833, N1NWI7)

Metabolites:
(2E)-Hexadecenoyl-CoA; 1-MLCL(0:0/10:0/16:0/18:0); 1-palmitoylglycerol 3-phosphate; 2-MLCL(10:0/16:0/18:0/0:0); CDP-DG(10:0/16:0); CDP-DG(18:0/18:1(9Z)); CL(10:0/16:0/18:0/18:1(9Z)); Coenzyme A; Cytidine monophosphate; Cytidine triphosphate; Glycerol 3-phosphate; Glycerone phosphate; Hydrogen Ion; NADP; NADPH; PA(10:0/16:0); PG(16:0/16:0); PGP(16:0/16:0); Palmityl-CoA; Phosphate; Pyrophosphate; Water

References:
PMID 8196651, PMID 7961476, PMID 15210723, PMID 7476212, PMID 8789261, PMID 9169874, PMID 11544256, PMID 8196765, PMID 24374639, PMID 7608137, PMID 1332308, PMID 8972579, PMID 8203164